Carbon fixation in photosynthetic organisms in Streptococcus mutans LJ23
Subsystem of Path2Models BMID000000142231, a genome-scale metabolic model of Streptococcus mutans LJ23. It holds 16 reactions and 14 genes.
The model assigns no subsystems; reactions are grouped by the KEGG pathway of their KEGG reaction, so a group may be only a fragment of its pathway. Arrows are two-way because the pipeline did not curate directions.

reaction | equation | compartment | EC | gene rule | PMID
MNXR2184_i: D-fructose-1,6-bisphosphate D-glyceraldehyde-3-phosphate-lyase (glycerone-phosphate-forming) | D-fructofuranose 1,6-bisphosphate(4-) <-> D-glyceraldehyde 3-phosphate + glycerone phosphate | intracellular | 4.1.2.13 | SMULJ23_0080 or SMULJ23_1477 | -
MNXR2549_i: D-glyceraldehyde-3-phosphate:NAD+ oxidoreductase (phosphorylating) | H(+) + NADH(2-) + 3-phosphonato-D-glyceroyl phosphate(4-) <-> D-glyceraldehyde 3-phosphate + NAD(+) + phosphate | intracellular | 1.2.1.12, 1.2.1.13, 1.2.1.59 | SMULJ23_1414 or SMULJ23_1616 | -
MNXR5115_i: D-glyceraldehyde-3-phosphate aldose-ketose-isomerase | glycerone phosphate <-> D-glyceraldehyde 3-phosphate | intracellular | 5.3.1.1 | SMULJ23_1283 | -
MNXR56324_i: Sedoheptulose-7-phosphate:D-glyceraldehyde-3-phosphate glycolaldehyde transferase | sedoheptulose 7-phosphate(2-) + D-glyceraldehyde 3-phosphate <-> D-xylulose 5-phosphate(2-) + D-ribose 5-phosphate | intracellular | 2.2.1.1 | SMULJ23_1679 | -
MNXR55894_i: D-ribose-5-phosphate aldose-ketose-isomerase | D-ribulose 5-phosphate(2-) <-> D-ribose 5-phosphate | intracellular | 5.3.1.20, 5.3.1.6 | SMULJ23_0819 | -
MNXR4653_i: D-Ribulose-5-phosphate 3-epimerase | D-xylulose 5-phosphate(2-) <-> D-ribulose 5-phosphate(2-) | intracellular | 5.1.3.1 | SMULJ23_1624 | -
MNXR35646_i: D-Fructose 6-phosphate:D-glyceraldehyde-3-phosphate glycolaldehyde transferase | D-xylulose 5-phosphate(2-) + D-erythrose 4-phosphate(2-) <-> D-glyceraldehyde 3-phosphate + beta-D-fructofuranose 6-phosphate(2-) | intracellular | 2.2.1.1 | SMULJ23_1679 | -
MNXR2550_i: D-glyceraldehyde-3-phosphate:NADP+ oxidoreductase (phosphorylating) | H(+) + 3-phosphonato-D-glyceroyl phosphate(4-) + NADPH <-> NADP(+) + D-glyceraldehyde 3-phosphate + phosphate | intracellular | 1.2.1.13, 1.2.1.59 | SMULJ23_1414 or SMULJ23_1616 | -
MNXR39683_i: D-Fructose-1,6-bisphosphate 1-phosphohydrolase | H2O + D-fructofuranose 1,6-bisphosphate(4-) <-> beta-D-fructofuranose 6-phosphate(2-) + phosphate | intracellular | 3.1.3.11 | SMULJ23_0854 | -
MNXR3470_i: (S)-malate:NAD+ oxidoreductase (decarboxylating) | NAD(+) + (S)-malate <-> NADH(2-) + CO(2) + pyruvate | intracellular | 1.1.1.38, 1.1.1.39, 1.1.1.40, 4.1.1.3 | SMULJ23_0115 | -
MNXR4383_i: ATP:oxaloacetate carboxy-lyase (transphosphorylating;phosphoenolpyruvate-forming) | CO(2) + ADP + phosphoenolpyruvate <-> ATP + oxaloacetate | intracellular | 4.1.1.49 | SMULJ23_0715 or SMULJ23_1291 | -
MNXR4381_i: phosphate:oxaloacetate carboxy-lyase (adding phosphate;phosphoenolpyruvate-forming) | H(+) + oxaloacetate + phosphate <-> CO(2) + H2O + phosphoenolpyruvate | intracellular | 4.1.1.31 | SMULJ23_1291 or SMULJ23_0715 | -
MNXR32641_i: L-Aspartate:2-oxoglutarate aminotransferase | oxaloacetate + L-glutamate <-> 2-oxoglutarate + L-aspartate(1-) | intracellular | 2.6.1.1 | SMULJ23_0331 | -
MNXR32635_i: L-Alanine:2-oxoglutarate aminotransferase | pyruvate + L-glutamate <-> 2-oxoglutarate + L-alanine zwitterion | intracellular | 2.6.1.2 | SMULJ23_0331 | -
MNXR2186_i: Sedoheptulose 1,7-bisphosphate D-glyceraldehyde-3-phosphate-lyase | D-erythrose 4-phosphate(2-) + glycerone phosphate <-> sedoheptulose 1,7-bisphosphate(4-) | intracellular | 4.1.2.-, 4.1.2.13 | SMULJ23_0080 or SMULJ23_1477 | -
MNXR4189_i: ATP:3-phospho-D-glycerate 1-phosphotransferase | 3-phosphonato-D-glyceroyl phosphate(4-) + ADP <-> 3-phospho-D-glycerate + ATP | intracellular | 2.7.2.3 | SMULJ23_1615 | -